Pathway: Glycerolipid metabolism - Acidovorax sp. 1608163
KEGG pathway acio00561
Organism: Acidovorax sp. 1608163 (Prokaryotes > Bacteria > Betaproteobacteria > Acidovorax)
The steps and any description are KEGG's general ones. This genome's genes are matched to them by orthology.
Only part of this genome's gene assignments is listed here.
Class: Metabolism > Lipid metabolism

## Reactions
  1-Acyl-sn-glycerol 3-phosphate => Phosphatidate. Phosphatidate + CoA <=> 1-Acyl-sn-glycerol 3-phosphate + Acyl-CoA (R02241, EC 2.3.1.51). Catalysed by 1-acyl-sn-glycerol-3-phosphate acyltransferase: EAG14_17010, EAG14_18785.
  Glycerol => sn-Glycerol 3-phosphate. ATP + Glycerol <=> ADP + sn-Glycerol 3-phosphate (R00847, EC 2.7.1.30). Catalysed by glycerol kinase: glpK (EAG14_02050).
  Acyl phosphate + sn-Glycerol 3-phosphate => 1-Acyl-sn-glycerol 3-phosphate. Acyl phosphate + sn-Glycerol 3-phosphate <=> 1-Acyl-sn-glycerol 3-phosphate + Orthophosphate (R12241, EC 2.3.1.275). Catalysed by acyl phosphate:glycerol-3-phosphate acyltransferase: plsY (EAG14_07340).
  1,2-Diacyl-sn-glycerol => Phosphatidate. ATP + 1,2-Diacyl-sn-glycerol <=> ADP + Phosphatidate (R02240, EC 2.7.1.107). Catalysed by diacylglycerol kinase (ATP): EAG14_08630.
  1,2-Diacyl-sn-glycerol => 1,2-Diacyl-3-alpha-D-glucosyl-sn-glycerol. UDP-glucose + 1,2-Diacyl-sn-glycerol <=> UDP + 1,2-Diacyl-3-alpha-D-glucosyl-sn-glycerol (R10850, EC 2.4.1.337). Catalysed by 1,2-diacylglycerol 3-alpha-glucosyltransferase/glucuronosyltransferase: EAG14_06220.
  D-Glyceraldehyde <=> D-Glycerate. D-Glyceraldehyde + NAD+ + H2O <=> D-Glycerate + NADH + H+ (R01752, EC 1.2.1.3). Catalysed by aldehyde dehydrogenase (NAD+): EAG14_08570, EAG14_12380.
  Acyl-[acyl-carrier protein] => Acyl phosphate. Acyl-[acyl-carrier protein] + Orthophosphate <=> Acyl phosphate + Acyl-carrier protein (R12240, EC 2.3.1.274). Catalysed by phosphate acyltransferase: plsX (EAG14_16675).
